Fructose and mannose metabolism in Escherichia coli O104 H4 str ON2010
Subsystem of AGORA2 Escherichia coli O104 H4 str ON2010, a genome-scale metabolic model of Escherichia coli O104 H4 str ON2010, version 2.01. It holds 33 reactions and 52 genes.

1. Alditol:NADP+ 1-oxidoreductase
   Glycitol + NADP+ <=> Aldose + H+ + NADPH  (cytosol)
   Genes: WP_001058807.1

2. Alditol:NAD+ 1-oxidoreductase
   Glycitol + NAD+ <=> Aldose + H+ + NADH  (cytosol)
   Genes: WP_001058807.1

3. alpha-D-Glucose:NADP+ 1-oxidoreductase
   NADP+ + D-glucitol <=> D-glucose + H+ + NADPH  (cytosol)
   Genes: WP_001058807.1

4. xylose isomerase, EC 5.3.1.5
   D-glucose <=> D-Fructose  (cytosol)
   Genes: (O77_RS0120340 or WP_001149592.1) or (WP_000789986.1 or O77_RS0122730)

5. D-Fructose 2-phosphate phosphatase
   beta-D-Fructose 2-phosphate + H2O <=> D-Fructose + H+ + phosphate  (cytosol)
   Genes: WP_001299673.1

6. Hexokinase (D-Fructose:ATP), EC 2.7.1.1, 2.7.1.4
   ATP + D-Fructose => ADP + D-Fructose 6-phosphate + H+  (cytosol)

7. ADP:D-fructose-6-phosphate 1-phosphotransferase
   ADP + D-Fructose 6-phosphate <=> AMP + D-Fructose 1,6-bisphosphate + H+  (cytosol)
   Genes: O77_RS0124205 or WP_001300603.1 or WP_000160872.1 or WP_000350265.1 or O77_RS0121335

8. mannitol-1-phosphate 5-dehydrogenase, EC 1.1.1.17
   D-Mannitol 1-phosphate + NAD+ <=> D-Fructose 6-phosphate + H+ + NADH  (cytosol)
   Genes: (WP_000645424.1 or WP_071525581.1 or WP_071524575.1 or O77_RS0120540) or (WP_071524575.1 or O77_RS0120540 or WP_071525581.1 or WP_000645424.1)

9. Mannose-6-Phosphate Isomerase, EC 5.3.1.8
   D-Mannose 6-phosphate <=> D-Fructose 6-phosphate  (cytosol)
   Genes: O77_RS0109065 or WP_001170701.1 or O77_RS0111685

10. sorbitol-6-phosphate dehydrogenase, EC 1.1.1.140
   NAD+ + D-Sorbitol 6-phosphate <=> D-Fructose 6-phosphate + H+ + NADH  (cytosol)
   Genes: O77_RS0115205 or O77_RS0115205

11. Ketohexokinase, EC 2.7.1.3
   ATP + D-Fructose => ADP + D-Fructose 1-phosphate + H+  (cytosol)
   Genes: O77_RS0122470

12. D-Fructose 1-Phosphate D-Glyceraldehyde-3-Phosphate-Lyase, EC 4.1.2.13
   D-Fructose 1-phosphate <=> Dihydroxyacetone phosphate + D-Glyceraldehyde  (cytosol)
   Genes: O77_RS0116415

13. L-fuculose 1-phosphate aldolase, EC 4.1.2.17
   L-Fuculose 1-phosphate <=> Dihydroxyacetone phosphate + (S)-lactaldehyde  (cytosol)
   Genes: O77_RS0115735 or O77_RS0118035

14. Rhamnulose-1-phosphate aldolase, EC 4.1.2.19
   L-Rhamnulose 1-phosphate <=> Dihydroxyacetone phosphate + (S)-lactaldehyde  (cytosol)
   Genes: O77_RS0122085 or WP_001179764.1

15. Triokinase, EC 2.7.1.28
   ATP + D-Glyceraldehyde => ADP + Glyceraldehyde 3-phosphate + H+  (cytosol)
   Genes: WP_001299416.1 or WP_000706355.1 or O77_RS0103100

16. alpha-D-mannosyl-3-phosphoglycerate phosphohydrolase
   2-(alpha-D-Mannosyl)-3-phosphoglycerate + H2O <=> H+ + 2(alpha-D-Mannosyl)-D-glycerate + phosphate  (cytosol)
   Genes: WP_000213425.1

17. ATP:erythritol 4-phosphotransferase
   ATP + Erythritol <=> ADP + D-Erythritol 4-phosphate  (cytosol)
   Genes: WP_000136788.1 or O77_RS0122210

18. Fructose-2, 6-Bisphosphate 2-Phosphatase, EC 3.1.3.46
   beta-D-fructofuranose 2,6-bisphosphate(4-) + H2O => D-Fructose 6-phosphate + phosphate  (cytosol)
   Genes: O77_RS0102940

19. L-fucose isomerase, EC 5.3.1.25
   L-fucose <=> L-fuculose  (cytosol)
   Genes: WP_000724173.1 or O77_RS0115745

20. L-fuculokinase, EC 2.7.1.51
   ATP + L-fuculose => ADP + L-Fuculose 1-phosphate + H+  (cytosol)
   Genes: O77_RS0115750 or WP_000808376.1

21. Fucokinase, EC 2.7.1.52
   ATP + L-fucose => ADP + L-Fucose 1-phosphate + H+  (cytosol)
   Genes: O77_RS0112420 or WP_000091263.1

22. Hexokinase (D-Mannose:ATP), EC 2.7.1.1, 2.7.1.7
   ATP + D-Mannose => ADP + H+ + D-Mannose 6-phosphate  (cytosol)

23. Phosphomannomutase, EC 5.4.2.8
   D-Mannose 1-phosphate <=> D-Mannose 6-phosphate  (cytosol)
   Genes: O77_RS0111675

24. Mannose-1-Phosphate Guanylyltransferase (GDP), EC 2.7.7.22
   GDP + H+ + D-Mannose 1-phosphate => GDP-alpha-D-mannose(2-) + phosphate  (cytosol)
   Genes: O77_RS0111685 or O77_RS0111685

25. GDP-D-Mannose Dehydratase, EC 4.2.1.47
   GDP-alpha-D-mannose(2-) => GDP-4-dehydro-6-deoxy-alpha-D-mannose(2-) + H2O  (cytosol)
   Genes: WP_000048190.1 or O77_RS0111705

26. GDP-L-Fucose Synthase, EC 1.1.1.271
   GDP-4-dehydro-6-deoxy-alpha-D-mannose(2-) + H+ + NADPH => GDP-L-fucose(2-) + NADP+  (cytosol)
   Genes: O77_RS0111700

27. Alpha-galactosidase (EC 3.2.1.22)
   H2O + mannotriose (beta-1,4) <=> D-Galactose + Melibiose  (cytosol)
   Genes: O77_RS0123210

28. mannitol 1 phosphatase
   H2O + D-Mannitol 1-phosphate => D-Mannitol + phosphate  (cytosol)
   Genes: O77_RS0105925

29. L-rhamnose isomerase, EC 5.3.1.14
   L-Rhamnose <=> L-Rhamnulose  (cytosol)
   Genes: (O77_RS0122090 or WP_001325794.1) or (O77_RS0122090 or WP_001325794.1)

30. rhamnulokinase, EC 2.7.1.5
   ATP + L-Rhamnulose => ADP + H+ + L-Rhamnulose 1-phosphate  (cytosol)
   Genes: WP_000144118.1 or O77_RS0122095

31. salicylaldehyde:NAD+ oxidoreductase
   H2O + NAD+ + Salicylaldehyde <=> 2 H+ + NADH + Salicylic acid, o-Hydroxybenzoic acid  (cytosol)
   Genes: WP_001289162.1 or O77_RS0119490 or WP_000799956.1

32. L-sorbose 1-phosphate reductase, EC 1.1.1.-
   NADPH + L-Sorbose 1-phosphate <=> NADP+ + D-Sorbitol 6-phosphate  (cytosol)
   Genes: WP_000853220.1

33. Xylitol:NADP+ oxidoreductase, EC 1.1.1.179
   NADP+ + xylitol <=> H+ + NADPH + aldehydo-D-xylose  (cytosol)
   Genes: WP_001058807.1

Genes: O77_RS0124205, WP_001300603.1, WP_000160872.1, WP_000350265.1, O77_RS0121335, WP_001058807.1, WP_000213425.1, WP_001299673.1, WP_000136788.1, O77_RS0122210, O77_RS0116415, O77_RS0102940, WP_000724173.1, O77_RS0115745, O77_RS0115750, WP_000808376.1, O77_RS0115735, O77_RS0118035, O77_RS0112420, WP_000091263.1, O77_RS0111700, WP_000048190.1, O77_RS0111705, O77_RS0122470, WP_000645424.1, WP_071525581.1, WP_071524575.1, O77_RS0120540, O77_RS0111685, O77_RS0109065, WP_001170701.1, O77_RS0123210, O77_RS0105925, O77_RS0111675, O77_RS0122090, WP_001325794.1, WP_000144118.1, O77_RS0122095, O77_RS0122085, WP_001179764.1, O77_RS0115205, WP_001289162.1, O77_RS0119490, WP_000799956.1, WP_000853220.1, WP_001299416.1, WP_000706355.1, O77_RS0103100, O77_RS0120340, WP_001149592.1, WP_000789986.1, O77_RS0122730